Peptide metabolism in Pseudomonas fluorescens Q2 87
Subsystem of AGORA2 Pseudomonas fluorescens Q2 87, a genome-scale metabolic model of Pseudomonas fluorescens Q2 87, version 2.01. It holds 18 reactions and 4 genes.
Reactions are grouped by the subsystem they have in other AGORA2 strains.

- L-alanyl-L-aspartate + H2O <-> L-alanine + L-aspartate in the cytoplasm. Hydrolysis of L-alanyl-L-aspartate (EC 3.4.11.23), encoded by PFLQ2_RS06375 or PFLQ2_RS16300 or PFLQ2_RS22635 or PFLQ2_RS16830.
- L-alanyl-L-glutamine + H2O <-> L-alanine + L-glutamine in the cytoplasm. Hydrolysis of L-alanyl-L-glutamine (EC 3.4.11.23), encoded by PFLQ2_RS16300 or PFLQ2_RS06375 or PFLQ2_RS22635 or PFLQ2_RS16830.
- L-alanyl-L-glutamate + H2O <-> L-alanine + L-glutamate in the cytoplasm. Hydrolysis of L-alanyl-L-glutamate (EC 3.4.11.23), encoded by PFLQ2_RS16300 or PFLQ2_RS06375 or PFLQ2_RS22635 or PFLQ2_RS16830.
- L-alanylglycine + H2O <-> L-alanine + Glycine in the cytoplasm. Hydrolysis of L-alanylglycine (EC 3.4.11.23), encoded by PFLQ2_RS16300 or PFLQ2_RS06375 or PFLQ2_RS22635 or PFLQ2_RS16830.
- L-alanyl-L-histidine + H2O <-> L-alanine + L-histidine in the cytoplasm. Hydrolysis of L-alanyl-L-histidine (EC 3.4.11.23), encoded by PFLQ2_RS06375 or PFLQ2_RS16300 or PFLQ2_RS22635 or PFLQ2_RS16830.
- L-alanyl-L-leucine + H2O <-> L-alanine + L-leucine in the cytoplasm. Hydrolysis of L-alanyl-L-leucine (EC 3.4.11.23), encoded by PFLQ2_RS16300 or PFLQ2_RS06375 or PFLQ2_RS22635 or PFLQ2_RS16830.
- L-alanyl-L-threonine + H2O <-> L-alanine + L-threonine in the cytoplasm. Hydrolysis of L-alanyl-L-threonine (EC 3.4.11.23), encoded by PFLQ2_RS16300 or PFLQ2_RS06375 or PFLQ2_RS22635 or PFLQ2_RS16830.
- H2O + L-methionyl-L-alanine <-> L-alanine + L-methionine in the cytoplasm. Hydrolysis of L-methionyl-L-alanine (EC 3.4.11.23), encoded by PFLQ2_RS06375 or PFLQ2_RS16300 or PFLQ2_RS22635 or PFLQ2_RS16830.
- Glycyl-L-methionine + H2O <-> Glycine + L-methionine in the cytoplasm. Hydrolysis of Glycyl-L-methionine (EC 3.4.11.23), encoded by PFLQ2_RS06375 or PFLQ2_RS16300 or PFLQ2_RS22635 or PFLQ2_RS16830.
- Glycyl-L-asparagine + H2O <-> L-asparagine + Glycine in the cytoplasm. Hydrolysis of Glycyl-L-asparagine (EC 3.4.11.23), encoded by PFLQ2_RS16300 or PFLQ2_RS06375 or PFLQ2_RS22635 or PFLQ2_RS16830.
- Glycyl-L-aspartate + H2O <-> L-aspartate + Glycine in the cytoplasm. Hydrolysis of Glycyl-L-aspartate (EC 3.4.11.23), encoded by PFLQ2_RS16300 or PFLQ2_RS06375 or PFLQ2_RS22635 or PFLQ2_RS16830.
- Glycyl-L-glutamine + H2O <-> L-glutamine + Glycine in the cytoplasm. Hydrolysis of Glycyl-L-glutamine (EC 3.4.11.23), encoded by PFLQ2_RS16300 or PFLQ2_RS06375 or PFLQ2_RS22635 or PFLQ2_RS16830.
- Glycyl-L-glutamate + H2O <-> L-glutamate + Glycine in the cytoplasm. Hydrolysis of Glycyl-L-glutamate (EC 3.4.11.23), encoded by PFLQ2_RS16300 or PFLQ2_RS06375 or PFLQ2_RS22635 or PFLQ2_RS16830.
- Glycylleucine + H2O <-> Glycine + L-leucine in the cytoplasm. Hydrolysis of Glycylleucine (EC 3.4.11.2), encoded by PFLQ2_RS16300 or PFLQ2_RS06375 or PFLQ2_RS22635 or PFLQ2_RS16830.
- Glycylphenylalanine + H2O <-> Glycine + L-phenylalanine in the cytoplasm. Hydrolysis of Glycylphenylalanine (EC 3.4.11.2), encoded by PFLQ2_RS16300 or PFLQ2_RS06375 or PFLQ2_RS22635 or PFLQ2_RS16830.
- Glycylproline + H2O <-> Glycine + L-proline in the cytoplasm. Hydrolysis of Prolylglycine (EC 3.4.13.18), encoded by PFLQ2_RS16300 or PFLQ2_RS06375 or PFLQ2_RS22635 or PFLQ2_RS16830.
- Glycyl-L-tyrosine + H2O <-> Glycine + L-tyrosine in the cytoplasm. Hydrolysis of Glycyl-L-tyrosine (EC 3.4.11.23), encoded by PFLQ2_RS16300 or PFLQ2_RS06375 or PFLQ2_RS22635 or PFLQ2_RS16830.
- Gly-Cys + H2O -> L-cysteine + Glycine in the cytoplasm. Gly-Cys aminopeptidase, encoded by PFLQ2_RS16300 or PFLQ2_RS06375 or PFLQ2_RS22635 or PFLQ2_RS16830.